Cofactor and Prosthetic Group Biosynthesis in Paraglaciecola sp. T6c
Subsystem of KBase model GCF_000014225.1, a genome-scale metabolic model of Paraglaciecola sp. T6c. It holds 5 reactions and 6 genes.
The model file names no subsystems; reactions are grouped by the subsystem or pathway that their identifiers have in BiGG, VMH, KEGG or MetaCyc, so a group may be only a fragment of its pathway.

- S-Adenosyl-L-methionine + S + Dethiobiotin → L-Methionine + H+ + BIOT + 5'-Deoxyadenosine in the cytosol. Biotin synthase (EC 2.8.1.6), encoded by PATL_RS13070.
- NADH + H+ + 2-C-methyl-D-erythritol2-4-cyclodiphosphate → H2O + NAD + 1-Hydroxy-2-methyl-2-butenyl 4-diphosphate in the cytosol. 2C-methyl-D-erythritol 2,4 cyclodiphosphate dehydratase, encoded by PATL_RS16030.
- ATP + L-Tyrosine + L-Cysteine + 1-deoxy-D-xylulose5-phosphate → H2O + CO2 + PPi + AMP + L-Alanine + 2 H+ + 4-Methyl-5--2-phosphoethyl-thiazole + 4-Hydroxy-benzylalcohol in the cytosol. thiazole phosphate synthesis, encoded by PATL_RS02125 and PATL_RS09860 and PATL_RS07570 and PATL_RS09870.
- H2O + NAD + AIR → NADH + 2 Formate + 4 H+ + 4-Amino-5-phosphomethyl-2-methylpyrimidine in the cytosol. 4-amino-2-methyl-5-phosphomethylpyrimidine synthetase, no gene assigned.
- S-Adenosyl-L-methionine + 2-Demethylmenaquinone 8 → S-Adenosyl-homocysteine + H+ + Menaquinone 8 in the cytosol. S-adenosylmethione:2-demethylmenaquinone methyltransferase, no gene assigned.

Genes: PATL_RS13070, PATL_RS16030, PATL_RS02125, PATL_RS09860, PATL_RS07570, PATL_RS09870